Phenylalanine, tyrosine and tryptophan biosynthesis in Anaerotignum lactatifermentans (metagenomic species pangenome msp_0242)
Subsystem of Gut microbiome atlas model msp_0242, a genome-scale metabolic model of Anaerotignum lactatifermentans (metagenomic species pangenome msp_0242). It holds 14 reactions.
The model file names no subsystems; reactions are grouped by the subsystem or pathway that their identifiers have in BiGG, VMH, KEGG or MetaCyc, so a group may be only a fragment of its pathway.

1. L-Serine hydro-lyase (adding indoleglycerol-phosphate), EC 4.2.1.20
   L-Serine + indol -> H2O + L-Tryptophan  (cytosol)

2. L-Arogenate hydro-lyase (decarboxylating), EC 4.2.1.51, 4.2.1.91
   H+ + Pretyrosine -> H2O + CO2 + L-Phenylalanine  (cytosol)

3. Phosphoenolpyruvate:D-erythrose-4-phosphate, EC 2.5.1.54, 4.1.2.15
   H2O + Phosphoenolpyruvate + D-Erythrose4-phosphate -> Phosphate + H+ + DAHP  (cytosol)

4. 2-Dehydro-3-deoxy-D-arabino-heptonate 7-phosphate phosphate-lyase, EC 4.2.3.4, 4.6.1.3
   DAHP -> Phosphate + H+ + 5-Dehydroquinate  (cytosol)

5. 3-Dehydroquinate hydro-lyase, EC 4.2.1.10
   5-Dehydroquinate -> H2O + 3-Dehydroshikimate  (cytosol)

6. (1S,2R)-1-C-(indol-3-yl)glycerol 3-phosphate, EC 4.1.2.8, 4.2.1.20
   Glyceraldehyde3-phosphate + indol -> Indoleglycerol phosphate  (cytosol)

7. ATP:shikimate 3-phosphotransferase, EC 2.7.1.71
   ATP + Shikimate -> ADP + 3-phosphoshikimate  (cytosol)

8. Phosphoenolpyruvate:3-phosphoshikimate, EC 2.5.1.19
   Phosphoenolpyruvate + 3-phosphoshikimate <-> Phosphate + H+ + 5-O--1-Carboxyvinyl-3-phosphoshikimate  (cytosol)

9. 5-O-(1-Carboxyvinyl)-3-phosphoshikimate phosphate-lyase, EC 4.2.3.5
   5-O--1-Carboxyvinyl-3-phosphoshikimate -> Phosphate + H+ + Chorismate  (cytosol)

10. Chorismate pyruvatemutase, EC 5.4.99.5
   Chorismate -> Prephenate  (cytosol)

11. Prephenate hydro-lyase (decarboxylating), EC 4.2.1.51, 4.2.1.91
   H+ + Prephenate -> H2O + CO2 + Phenylpyruvate  (cytosol)

12. Prephenate:NAD+ oxidoreductase(decarboxylating), EC 1.3.1.12, 1.3.1.43, 1.3.1.52
   NAD + Prephenate -> NADH + CO2 + p-hydroxyphenylpyruvate  (cytosol)

13. N-(5-Phospho-beta-D-ribosyl)anthranilate ketol-isomerase, EC 5.3.1.24
   N-5-phosphoribosyl-anthranilate <-> 1-(2-carboxyphenylamino)-1-deoxyribulose 5-phosphate  (cytosol)

14. 1-(2-Carboxyphenylamino)-1-deoxy-D-ribulose-5-phosphate, EC 4.1.1.48
   H+ + 1-(2-carboxyphenylamino)-1-deoxyribulose 5-phosphate -> H2O + CO2 + Indoleglycerol phosphate  (cytosol)